One subsystem of KBase model GCF_000389635.1, a genome-scale metabolic model of Clostridium pasteurianum BC1: 9 reactions and 5 genes.
The model file names no subsystems; reactions are grouped by the subsystem or pathway that their identifiers have in BiGG, VMH, KEGG or MetaCyc, so a group may be only a fragment of its pathway.

1. D-ribulose 5-phosphate formate-lyase (L-3,4-dihydroxybutan-2-one 4-phosphate-forming), EC 4.1.99.12
   D-Ribulose5-phosphate → Formate + H+ + 3-4-dihydroxy-2-butanone4-phosphate  (cytosol)
   Genes: CLOPA_RS01065

2. 5-amino-6-(D-ribitylamino)uracil butanedionetransferase, EC 2.5.1.78
   4--1-D-Ribitylamino-5-aminouracil + 3-4-dihydroxy-2-butanone4-phosphate ⇌ 2 H2O + Phosphate + H+ + 6-7-Dimethyl-8--1-D-ribityllumazine  (cytosol)
   Genes: CLOPA_RS01060

3. 6,7-Dimethyl-8-(1-D-ribityl)lumazine:6,7-dimethyl-8-(1-D-ribityl)lumazine 2,3-butanediyltransferase, EC 2.5.1.9
   H+ + 2 6-7-Dimethyl-8--1-D-ribityllumazine → Riboflavin + 4--1-D-Ribitylamino-5-aminouracil  (cytosol)
   Genes: CLOPA_RS01070

4. ATP:riboflavin 5'-phosphotransferase, EC 2.7.1.26
   ATP + Riboflavin ⇌ ADP + FMN + H+  (cytosol)
   Genes: CLOPA_RS12260

5. ATP:FMN adenylyltransferase, EC 2.7.7.2
   ATP + FMN → PPi + FAD  (cytosol)
   Genes: CLOPA_RS12260

6. GTP 7,8-8,9-dihydrolase (diphosphate-forming), EC 3.5.4.25
   3 H2O + GTP → PPi + Formate + 3 H+ + 2,5-Diamino-6-(5'-phosphoribosylamino)-4-pyrimidineone  (cytosol)
   Genes: CLOPA_RS01065

7. 2,5-Diamino-6-hydroxy-4-(5-phosphoribosylamino)-pyrimidine 2-aminohydrolase, EC 3.5.4.26
   H2O + H+ + 2,5-Diamino-6-(5'-phosphoribosylamino)-4-pyrimidineone → NH3 + 5-Amino-6--5-phosphoribosylaminouracil  (cytosol)
   Genes: CLOPA_RS01075

8. 5-amino-6-(5-phosphoribitylamino)uracil:NADP+ 1'-oxidoreductase, EC 1.1.1.193
   NADP + 5-Amino-6--5-phosphoribitylaminouracil ⇌ NADPH + H+ + 5-Amino-6--5-phosphoribosylaminouracil  (cytosol)
   Genes: CLOPA_RS01075

9. pyrimidine phosphatase, EC 3.1.3.-, 3.1.3.104
   H2O + 5-Amino-6--5-phosphoribitylaminouracil → Phosphate + 4--1-D-Ribitylamino-5-aminouracil  (cytosol)

Subsystem: Riboflavin metabolism